ROS detoxification in Escherichia coli MS 196 1
Subsystem of AGORA2 Escherichia coli MS 196 1, a genome-scale metabolic model of Escherichia coli MS 196 1, version 2.01. It holds 3 reactions and 9 genes.

- 2 H+ + 2 superoxide → Hydrogen peroxide + O2 in the cytosol. Superoxide Dismutase (EC 1.15.1.1), encoded by HMPREF9551_RS14635 or (WP_000007283.1 or HMPREF9551_RS08610) or HMPREF9551_RS08565 or WP_000122641.1 or WP_001296937.1.
- Hydrogen peroxide + Reduced thioredoxin → 2 H2O + Oxidized thioredoxin in the cytosol. hydrogen peroxide reductase (thioredoxin) (EC 1.11.1.7), encoded by HMPREF9551_RS03625.
- 2 Hydrogen peroxide → 2 H2O + O2 in the cytosol. Hydrogen-Peroxide:Hydrogen-Peroxide Oxidoreductase Ec:1.11.1.6, encoded by (HMPREF9551_RS14465 or HMPREF9551_RS12665) or (HMPREF9551_RS12665 or HMPREF9551_RS14465).